UTI89 (AuReMe/MeneVal): C4 photosynthetic carbon assimilation cycle, PEPCK type
Organism: an organism or community that the file does not name
7 reactions and 10 genes.

1. putative aminotransferase (ASPAMINOTRANS-RXN)
   L-aspartate + 2-oxoglutarate <=> oxaloacetate + L-glutamate  (cytosol)
   Genes: (UTI89_C1658) or (UTI89_C2711) or (UTI89_C2572) or (UTI89_C1000)

2. putative aminotransferase (RXN-13697)
   2-oxoglutarate + L-aspartate <=> oxaloacetate + L-glutamate  (cytosol)
   Genes: (UTI89_C1658) or (UTI89_C2711) or (UTI89_C2572) or (UTI89_C1000)

3. NADP-dependent malate dehydrogenase (MALATE-DEHYDROGENASE-NADP+-RXN)
   (S)-malate + NADP+ <=> H+ + NADPH + oxaloacetate  (cytosol)
   Genes: UTI89_C2787

4. ATP phosphoenolpyruvate carboxykinase (PEPCARBOXYKIN-RXN)
   oxaloacetate + ATP => phosphoenolpyruvate + ADP + CO2  (cytosol)
   Genes: UTI89_C3903

5. phosphoenolpyruvate carboxylase subunit (PEPCARBOX-RXN)
   phosphoenolpyruvate + hydrogencarbonate => phosphate + oxaloacetate  (cytosol)
   Genes: UTI89_C4547

6. NADP-dependent malate dehydrogenase (MALIC-NADP-RXN)
   (S)-malate + NADP+ => pyruvate + CO2 + NADPH  (cytosol)
   Genes: UTI89_C2787

7. carnitine operon protein CaiE (RXN0-5224)
   hydrogencarbonate + H+ <=> CO2 + H2O  (cytosol)
   Genes: (UTI89_C0139) or (UTI89_C0041) or (UTI89_C1400)

Genes: UTI89_C1658, UTI89_C2711, UTI89_C2572, UTI89_C1000, UTI89_C2787, UTI89_C4547, UTI89_C3903, UTI89_C0139, UTI89_C0041, UTI89_C1400